One subsystem of GCF_902652195.1 (pascalaldo/bigg_models_data), a genome-scale metabolic model of an organism or community that the file does not name: 3 reactions and 4 genes.
The model file names no subsystems; reactions are grouped by the subsystem or pathway that their identifiers have in BiGG, VMH, KEGG or MetaCyc, so a group may be only a fragment of its pathway.

reaction | equation | compartment | EC | gene rule | PMID
PHHL2 | Phosphonoacetaldehyde + H2O + H+ + NAD+ -> NADH + Phosphonoacetate | cytosol | - | CLOINNGCF_902652195_07625 | -
PHHL | H2O + Phosphonoacetate <-> Acetate + 3 H+ + Phosphate | cytosol | - | - | -
PHNO | H2O + NAD+ + Phosphonate <-> 3 H+ + NADH + Phosphate | cytosol | - | CLOINNGCF_902652195_05640 or CLOINNGCF_902652195_05650 or CLOINNGCF_902652195_05655 | -

Genes: CLOINNGCF_902652195_07625, CLOINNGCF_902652195_05640, CLOINNGCF_902652195_05650, CLOINNGCF_902652195_05655

Subsystem: Phosphonate and phosphate metabolism